One subsystem of 1977873.0 (lanl/friendlyNets), a genome-scale metabolic model of Acinetobacter sp. ANC 3813: 7 reactions and 6 genes.
The model file names no subsystems; reactions are grouped by the subsystem or pathway that their identifiers have in BiGG, VMH, KEGG or MetaCyc, so a group may be only a fragment of its pathway.

1. pyridoxine 5'-phosphate synthase, EC 2.6.99.2
   1-deoxy-D-xylulose5-phosphate + 3-Amino-2-oxopropyl phosphate => Pyridoxine phosphate + 2 H2O + Phosphate + H+  (cytosol)
   Genes: WP_086212347.1

2. Pyridoxine 5-phosphate:oxygen oxidoreductase (deaminating), EC 1.4.3.5
   O2 + Pyridoxine phosphate => Pyridoxal phosphate + H2O2  (cytosol)
   Genes: WP_086211571.1

3. Pyridoxamine-5'-phosphate:oxygen oxidoreductase (deaminating), EC 1.4.3.5
   Pyridoxamine phosphate + H2O + O2 => Pyridoxal phosphate + NH3 + H2O2  (cytosol)
   Genes: WP_086211571.1

4. NAD-dependent threonine 4-phosphate dehydrogenase, EC 1.1.1.262
   4-(Phosphonooxy)-threonine + NAD <=> 2-Amino-3-oxo-4-phosphonooxybutyrate + NADH + H+  (cytosol)
   Genes: WP_171265157.1

5. 4-phospho-D-erythronate:NAD+ 2-oxidoreductase, EC 1.1.1.290
   4-Phosphoerythronate + NAD <=> 2-Oxo-3-hydroxy-4-phosphobutanoate + NADH + H+  (cytosol)
   Genes: WP_086214258.1

6. O-Phospho-4-hydroxy-L-threonine:2-oxoglutarate aminotransferase, EC 2.6.1.52
   2-Oxoglutarate + 4-(Phosphonooxy)-threonine <=> L-Glutamate + 2-Oxo-3-hydroxy-4-phosphobutanoate  (cytosol)
   Genes: WP_086212420.1

7. O-Phospho-4-hydroxy-L-threonine phospho-lyase (adding water), EC 4.2.3.1
   H2O + 4-(Phosphonooxy)-threonine => 4-Hydroxy-L-threonine + Phosphate  (cytosol)
   Genes: WP_086214485.1

Subsystem: Vitamin B6 metabolism